One subsystem of Path2Models BMID000000141375, a genome-scale metabolic model of Yersinia pestis bv. Antiqua (strain Nepal516): 25 reactions and 26 genes.
The model assigns no subsystems; reactions are grouped by the KEGG pathway of their KEGG reaction, so a group may be only a fragment of its pathway. Arrows are two-way because the pipeline did not curate directions.

- H(+) + phosphate + L-selenocysteinyl-tRNA(Sec) <-> selenophosphate + L-seryl-tRNA(Sec) in the intracellular. selenophosphate:L-seryl-tRNASec selenium transferase (EC 2.9.1.1), encoded by YPN_3701.
- H(+) + ATP + L-serine + tRNA(Sec) <-> diphosphate(3-) + AMP + L-seryl-tRNA(Sec) in the intracellular. L-serine:tRNASec ligase (AMP-forming) (EC 6.1.1.11), encoded by YPN_2601.
- ATP + L-glutamate + tRNA(Glu) <-> diphosphate(3-) + AMP + L-glutamyl-tRNA(Glu) in the intracellular. L-glutamate:tRNA(Glu) ligase (AMP-forming) (EC 6.1.1.17, 6.1.1.24), encoded by YPN_1398.
- H2O + ATP + L-glutamine zwitterion + L-glutamyl-tRNA(Glu) <-> 2 H(+) + ADP + L-glutamate + Gln-tRNA(Gln) + phosphate in the intracellular. Glu-tRNA(Gln):L-glutamine amido-ligase(ADP-forming) (EC 6.3.5.7), encoded by YPN_0835.
- H(+) + diphosphate(3-) + AMP + Gln-tRNA(Gln) <-> ATP + L-glutamine zwitterion + tRNA(Gln) in the intracellular. L-Glutamine:tRNA(Gln) ligase (AMP-forming) (EC 6.1.1.18), encoded by YPN_1116.
- H2O + ATP + L-glutamine zwitterion + L-aspartyl-tRNA(Asn) <-> 2 H(+) + ADP + L-glutamate + Asn-tRNA(Asn) + phosphate in the intracellular. Asp-tRNA(Asn):L-glutamine amido-ligase (ADP-forming) (EC 6.3.5.6), encoded by YPN_0835.
- H(+) + diphosphate(3-) + AMP + Asn-tRNA(Asn) <-> L-asparagine zwitterion + ATP + tRNA(Asn) in the intracellular. L-Asparagine:tRNA(Asn) ligase (AMP-forming) (EC 6.1.1.22), encoded by YPN_2565.
- H(+) + diphosphate(3-) + AMP + L-isoleucyl-tRNA(Ile) <-> L-isoleucine zwitterion + ATP + tRNA(Ile) in the intracellular. L-Isoleucine:tRNA(Ile) ligase (AMP-forming) (EC 6.1.1.5), encoded by YPN_0347.
- H(+) + diphosphate(3-) + AMP + L-histidyl-tRNA(His) <-> L-histidine zwitterion + ATP + tRNA(His) in the intracellular. L-Histidine:tRNA(His) ligase (AMP-forming) (EC 6.1.1.21), encoded by YPN_1260.
- H(+) + diphosphate(3-) + AMP + L-phenylalanyl-tRNA(Phe) <-> ATP + tRNA(Phe) + L-phenylalanine in the intracellular. L-Phenylalanine:tRNA(Ala) ligase (AMP-forming) (EC 6.1.1.20), encoded by YPN_1882 or YPN_1883.
- 2 H(+) + diphosphate(3-) + AMP + Arg-tRNA(Arg) <-> ATP + L-argininium(1+) + tRNA(Arg) in the intracellular. L-Arginine:tRNA(Arg) ligase (AMP-forming) (EC 6.1.1.19), encoded by YPN_1523.
- H(+) + ATP + L-cysteine zwitterion + tRNA(Cys) <-> diphosphate(3-) + AMP + L-cysteinyl-tRNA(Cys) in the intracellular. L-Cysteine:tRNA(Cys) ligase (AMP-forming) (EC 6.1.1.16), encoded by YPN_1017.
- H(+) + diphosphate(3-) + AMP + glycyl-tRNA(Gly) <-> glycine + ATP + tRNA(Gly) in the intracellular. glycine:tRNA(Gly) ligase (AMP-forming) (EC 6.1.1.14), encoded by YPN_3717 or YPN_3718.
- ATP + L-aspartate(1-) + tRNA(Asp) <-> diphosphate(3-) + AMP + L-aspartyl-tRNA(Asn) in the intracellular. L-Aspartate:tRNA(Asp) ligase (AMP-forming) (EC 6.1.1.12, 6.1.1.23), encoded by YPN_1530.
- H(+) + diphosphate(3-) + AMP + L-seryl-tRNA(Ser) <-> ATP + L-serine + tRNA(Ser) in the intracellular. L-Serine:tRNA(Ser) ligase (AMP-forming) (EC 6.1.1.11), encoded by YPN_2601.
- H(+) + diphosphate(3-) + AMP + Met-tRNA(Met) <-> ATP + L-methionine zwitterion + tRNA(Met) in the intracellular. L-Methionine:tRNAMet ligase (AMP-forming) (EC 6.1.1.10), encoded by YPN_2458.
- H(+) + diphosphate(3-) + AMP + L-valyl-tRNA(Val) <-> L-valine zwitterion + ATP + tRNA(Val) in the intracellular. L-Valine:tRNAVal ligase (AMP-forming) (EC 6.1.1.9), encoded by YPN_0645.
- H(+) + diphosphate(3-) + AMP + Ala-tRNA(Ala) <-> ATP + L-alanine zwitterion + tRNA(Ala) in the intracellular. L-Alanine:tRNA(Ala) ligase (AMP-forming) (EC 6.1.1.7), encoded by YPN_0789.
- H(+) + ATP + L-lysinium(1+) + MNXM95609 <-> diphosphate(3-) + AMP + L-lysyl-tRNA(Lys) in the intracellular. L-Lysine:tRNALys ligase (AMP-forming) (EC 6.1.1.6), encoded by YPN_3087 or YPN_3309.
- H(+) + diphosphate(3-) + AMP + Leu-tRNA(Leu) <-> L-leucine zwitterion + ATP + tRNA(Leu) in the intracellular. L-Leucine:tRNA(Leu) ligase (AMP-forming) (EC 6.1.1.4), encoded by YPN_1095.
- H(+) + diphosphate(3-) + AMP + L-threonyl-tRNA(Thr) <-> L-threonine zwitterion + ATP + tRNA(Thr) in the intracellular. L-Threonine:tRNA(Thr) ligase (AMP-forming) (EC 6.1.1.3), encoded by YPN_1888.
- H(+) + diphosphate(3-) + AMP + L-tryptophyl-tRNA(Trp) <-> ATP + tRNA(Trp) + L-tryptophan zwitterion in the intracellular. L-Tryptophan -tRNA(Trp) ligase (AMP-forming) (EC 6.1.1.2), encoded by YPN_3908.
- H(+) + diphosphate(3-) + AMP + L-tyrosyl-tRNA(Tyr) <-> ATP + L-tyrosine zwitterion + tRNA(Tyr) in the intracellular. L-Tyrosine:tRNA(Tyr) ligase (AMP-forming) (EC 6.1.1.1), encoded by YPN_1826.
- H(+) + diphosphate(3-) + AMP + L-prolyl-tRNA(Pro) <-> L-proline + ATP + tRNA(Pro) in the intracellular. L-proline:tRNA(Pro) ligase (AMP-forming) (EC 6.1.1.15), encoded by YPN_2931.
- (6S)-5,6,7,8-tetrahydrofolate + N-formylmethionyl-tRNA(fMet) <-> 10-formyltetrahydrofolate(2-) + Met-tRNA(Met) in the intracellular. 10-Formyltetrahydrofolate:L-methionyl-tRNA N-formyltransferase (EC 2.1.2.9), encoded by YPN_3828.

Subsystem: Aminoacyl-tRNA biosynthesis